AGORA2 Parabacteroides sp ASF519: Fatty acid oxidation
Organism: Parabacteroides sp ASF519
3 reactions and 5 genes.
Reactions are grouped by the subsystem they have in other AGORA2 strains.

1. Acetyl Coenzyme A Carboxylase, EC 6.4.1.2
   Acetyl-CoA + ATP + Bicarbonate => ADP + proton + Malonyl-CoA + hydrogenphosphate  (cytoplasm)
   Genes: C825_RS23510
   Rhea 11311; KEGG R00742; MetaNetX MNXR95219

2. Malonyl Coenzyme A-Acp Transacylase, EC 2.3.1.85
   acyl carrier protein + Malonyl-CoA <=> Coenzyme A + Malonyl-[acyl-carrier protein]  (cytoplasm)
   Genes: C825_RS00815
   MetaNetX MNXR35619

3. Acetyl Coenzyme A Acp Transacylase, EC 2.3.1.38
   acyl carrier protein + Acetyl-CoA <=> Acetyl-ACP + Coenzyme A  (cytoplasm)
   Genes: (C825_RS01520 or C825_RS05855) and C825_RS10505
   MetaNetX MNXR35617

Genes: C825_RS23510, C825_RS01520, C825_RS05855, C825_RS10505, C825_RS00815